One subsystem of ML_bin_25_pep (JianfengLiu1/Biohydrogen_GEMs_iMeta), a genome-scale metabolic model of an organism or community that the file does not name: 16 reactions and 11 genes.
The model file names no subsystems; reactions are grouped by the subsystem or pathway that their identifiers have in BiGG, VMH, KEGG or MetaCyc, so a group may be only a fragment of its pathway.

- L-Homoserine + Succinyl-CoA => O-Succinyl-L-homoserine + CoA in the cytosol. Homoserine O-succinyltransferase (EC 2.3.1.46), no gene assigned.
- Hydrogen sulfide + O-Succinyl-L-homoserine <=> L-Homocysteine + Succinate + H+ in the cytosol. O succinylhomoserine lyase  H2S (EC 2.5.1.-, 2.5.1.48), encoded by ML_bin_25_GM001801.
- S-Adenosyl-L-homocysteine + H2O <=> Adenosine + L-Homocysteine in the cytosol. Adenosylhomocysteinase (EC 3.3.1.1), encoded by ML_bin_25_GM002494.
- S-Adenosyl-L-methionine + L-Homocysteine => S-Adenosyl-L-homocysteine + H+ + L-Methionine in the cytosol. Homocysteine S-methyltransferase (EC 2.1.1.10), encoded by ML_bin_25_GM001942.
- S-Adenosyl-L-methionine + Cytosine <=> 5-Methylcytosine + S-Adenosyl-L-homocysteine + H+ in the cytosol. Cytosine 5 methyltransferase (EC 2.1.1.37), no gene assigned.
- ATP + H2O + L-Methionine => S-Adenosyl-L-methionine + Phosphate + Diphosphate in the cytosol. Methionine adenosyltransferase (EC 2.5.1.6), encoded by ML_bin_25_GM000354 or ML_bin_25_GM002669.
- H2O + L-Methionine => 2-Oxobutanoate + Methanethiol + Ammonium in the cytosol. Methionine g lyase (EC 4.4.1.11), encoded by ML_bin_25_GM002678.
- Hydrogen peroxide + L-Methionine => H2O + L-Methionine Sulfoxide in the cytosol. Methionine oxidation (spontaneous), spontaneous (no gene).
- L-Methionine Sulfoxide + Reduced thioredoxin => H2O + L-Methionine + Oxidized thioredoxin in the cytosol. L-methionine-S-oxide reductase (EC 1.8.4.13, 1.8.4.14), encoded by ML_bin_25_GM000385 or ML_bin_25_GM002190 or (ML_bin_25_GM000385 and ML_bin_25_GM002190).
- Hydrogen peroxide + L-Methionine => H2O + L-methionine-R-sulfoxide in the cytosol. Methionine oxidation 2 (spontaneous), spontaneous (no gene).
- L-methionine-R-sulfoxide + Reduced thioredoxin => H2O + L-Methionine + Oxidized thioredoxin in the cytosol. L-methionine-R-sulfoxide reductase (EC 1.8.4.14), encoded by ML_bin_25_GM000385 or ML_bin_25_GM001562 or ML_bin_25_GM002190 or (ML_bin_25_GM000385 and ML_bin_25_GM001562) or (ML_bin_25_GM000385 and ML_bin_25_GM002190).
- L-Homocysteine + 5 Methyltetrahydropteroyltri L glutamate C25H36N8O12 <=> Tetrahydropteroyltri L glutamate C24H34N8O12 + L-Methionine in the cytosol. MS_1, encoded by ML_bin_25_GM000905.
- Acetate + H+ + L-Homocysteine + Sulfite + Oxidized thioredoxin => O Acetyl L homoserine + Reduced thioredoxin + Thiosulfate in the cytosol. HCYSS2, no gene assigned.
- O Acetyl L homoserine + Hydrogen sulfide => Acetate + H+ + L-Homocysteine in the cytosol. O acetylhomoserine  thiol  lyase (EC 2.5.1.49), encoded by ML_bin_25_GM001801.
- 5-Methyltetrahydrofolate + L-Homocysteine => H+ + L-Methionine + 5,6,7,8-Tetrahydrofolate in the cytosol. Methionine synthase (EC 2.1.1.13), encoded by ML_bin_25_GM000351.
- Hydrogen sulfide + O-Succinyl-L-homoserine <=> H+ + L-Homocysteine + Succinate in the cytosol. O-succinylhomoserine lyase (H2S) (EC 2.5.1.-, 2.5.1.48), encoded by ML_bin_25_GM001801.

Subsystem: Methionine Metabolism